L-threonine biosynthesis in an organism or community that the file does not name
Subsystem of CG (cumbof/muODE), a genome-scale metabolic model of an organism or community that the file does not name. It holds 3 reactions and 1 gene.

1. ATP:L-homoserine O-phosphotransferase, EC 2.7.1.39
   ATP + L-Homoserine → H+ + ADP + O-Phospho-L-homoserine  (cytosol)
   KEGG R01771; MetaNetX MNXR100737

2. O-phospho-L-homoserine phosphate-lyase (adding water;L-threonine-forming), EC 4.2.3.1
   H2O + O-Phospho-L-homoserine ⇌ Phosphate + L-Threonine  (cytosol)
   Genes: CP102272_1_578
   KEGG R01466; MetaNetX MNXR104846

3. O-Phospho-4-hydroxy-L-threonine phospho-lyase (adding water), EC 4.2.3.1
   H2O + 4-(Phosphonooxy)-threonine ⇌ Phosphate + 4-Hydroxy-L-threonine  (cytosol)
   Genes: CP102272_1_578
   KEGG R05086; MetaNetX MNXR95024